Cardiolipin Biosynthesis CL(15:0/19:0/a-21:0/24:0) (SMP0662599)

Organism: Rattus norvegicus
Category: Metabolite Pathway / Metabolic
Propagated by homology from SMP0222083

Description
Cardiolipin (CL) is an important component of the inner mitochondrial membrane where it constitutes about 20% of the total lipid composition. It is essential for the optimal function of numerous enzymes that are involved in mitochondrial energy metabolism (Wikipedia). Cardiolipin biosynthesis occurs mainly in the mitochondria, but there also exists an alternative synthesis route for CDP-diacylglycerol that takes place in the endoplasmic reticulum. This second route may supplement this pathway. All membrane-localized enzymes are coloured dark green in the image. First, dihydroxyacetone phosphate (or glycerone phosphate) from glycolysis is used by the cytosolic enzyme glycerol-3-phosphate dehydrogenase [NAD(+)] to synthesize sn-glycerol 3-phosphate. Second, the mitochondrial outer membrane enzyme glycerol-3-phosphate acyltransferase esterifies an acyl-group to the sn-1 position of sn-glycerol 3-phosphate to form 1-acyl-sn-glycerol 3-phosphate (lysophosphatidic acid or LPA). Third, the enzyme 1-acyl-sn-glycerol-3-phosphate acyltransferase converts LPA into phosphatidic acid (PA or 1,2-diacyl-sn-glycerol 3-phosphate) by esterifying an acyl-group to the sn-2 position of the glycerol backbone. PA is then transferred to the inner mitochondrial membrane to continue cardiolipin synthesis. Fourth, magnesium-dependent phosphatidate cytidylyltransferase catalyzes the conversion of PA into CDP-diacylglycerol. Fifth, CDP-diacylglycerol--glycerol-3-phosphate 3-phosphatidyltransferase synthesizes phosphatidylglycerophosphate (PGP). Sixth, phosphatidylglycerophosphatase and protein-tyrosine phosphatase dephosphorylates PGP to form phosphatidylglycerol (PG). Last, cardiolipin synthase catalyzes the synthesis of cardiolipin by transferring a phosphatidyl group from a second CDP-diacylglycerol to PG. It requires a divalent metal cation cofactor.

References
PMID 15057822, PMID 22673903, PMID 15489334, PMID 15632090